superpathway of chorismate metabolism in Bifidobacterium pullorum subsp. gallinarum
Subsystem of 78344.0 (lanl/friendlyNets), a genome-scale metabolic model of Bifidobacterium pullorum subsp. gallinarum. It holds 3 reactions and 1 gene.
The model file names no subsystems; reactions are grouped by the subsystem or pathway that their identifiers have in BiGG, VMH, KEGG or MetaCyc, so a group may be only a fragment of its pathway.

1. 1,4-dihydroxy-2-naphthoate octaprenyltransferase, EC 2.5.1.74
   1-4-Dihydroxy-2-naphthoate + Farnesylfarnesylgeraniol => 2-Demethylmenaquinol 8 + CO2 + PPi  (cytosol)
   Genes: WP_129237945.1

2. S-adenosylmethione:2-demthylmenaquinole methyltransferase (menaquinone 8), EC 2.1.1.163
   S-Adenosyl-L-methionine + 2-Demethylmenaquinol 8 => S-Adenosyl-homocysteine + H+ + Menaquinol 8  (cytosol)

3. 5-demethylubiquinone-8 methyltransferase, EC 2.1.1.64
   S-Adenosyl-L-methionine + 2-Octaprenyl-3-methyl-5-hydroxy-6-methoxy-1,4-benzoquinone => S-Adenosyl-homocysteine + H+ + Ubiquinol-8  (cytosol)